Metabolic pathways - Pseudogulbenkiania sp. NH8B (part 5 of 8)
KEGG pathway pse01100
Organism: Pseudogulbenkiania sp. NH8B (Prokaryotes > Bacteria > Betaproteobacteria > Pseudogulbenkiania)
Projected from a reference pathway through KEGG orthologs, so not all of it need apply to this organism.

[Arginine biosynthesis, glutamate => acetylcitrulline => arginine (module M00845, partly present)]
2. N-Acetyl-L-glutamate <=> N-Acetyl-L-glutamate 5-phosphate. ATP + N-Acetyl-L-glutamate <=> ADP + N-Acetyl-L-glutamate 5-phosphate (R02649, EC 2.7.2.8). Catalysed by acetylglutamate kinase: argB (NH8B_0455).
3. N-Acetyl-L-glutamate 5-phosphate <=> N-Acetyl-L-glutamate 5-semialdehyde. N-Acetyl-L-glutamate 5-semialdehyde + Orthophosphate + NADP+ <=> N-Acetyl-L-glutamate 5-phosphate + NADPH + H+ (R03443, EC 1.2.1.38). Catalysed by N-acetyl-gamma-glutamyl-phosphate reductase: NH8B_0652.
4. N-Acetyl-L-glutamate 5-semialdehyde <=> N-Acetylornithine. Reaction R02283. No gene is listed for this step.
5. N-Acetylornithine + Carbamoyl phosphate <=> N-Acetyl-L-citrulline. Reaction R07245. No gene is listed for this step.
6. N-Acetyl-L-citrulline <=> L-Citrulline. N-Acetyl-L-citrulline + H2O <=> Acetate + L-Citrulline (R09107, EC 3.5.1.16). Catalysed by acetylornithine deacetylase: argE (NH8B_2439).
7. L-Citrulline + L-Aspartate <=> N-(L-Arginino)succinate. Reaction R01954 (NH8B_2584), as in step 2 of module M00844.
8. N-(L-Arginino)succinate <=> L-Arginine + Fumarate. Reaction R01086 (NH8B_0093), as in step 3 of module M00844.

[Cobalamin biosynthesis, aerobic, uroporphyrinogen III => precorrin 2 => cobyrinate a,c-diamide (module M00925, partly present)]
1. Uroporphyrinogen III <=> Precorrin 2. Reaction R03194 (cobA, NH8B_0097), as in step 6 of module M00846.
2. Precorrin 2 <=> Precorrin 3A. S-Adenosyl-L-methionine + Precorrin 2 <=> S-Adenosyl-L-homocysteine + Precorrin 3A + H+ (R03948, EC 2.1.1.130). Catalysed by precorrin-2/cobalt-factor-2 C20-methyltransferase: NH8B_1835.
3. Precorrin 3A <=> Precorrin 3B. Reaction R05217. No gene is listed for this step.
4. Precorrin 3B <=> Precorrin 4. Reaction R05180. No gene is listed for this step.
5. Precorrin 4 <=> Precorrin 5. S-Adenosyl-L-methionine + Precorrin 4 <=> S-Adenosyl-L-homocysteine + Precorrin 5 (R05181, EC 2.1.1.133). Catalysed by precorrin-4/cobalt-precorrin-4 C11-methyltransferase: cbiF.
6. Precorrin 5 <=> Precorrin 6X. Reaction R05219. No gene is listed for this step.
7. Precorrin 6X <=> Precorrin 6Y. Reaction R05150. No gene is listed for this step.
8. Precorrin 6Y <=> Precorrin 8X. Reaction R05149. No gene is listed for this step.
9. Precorrin 8X <=> Hydrogenobyrinate (R05177, EC 5.4.99.61). Catalysed by precorrin-8X/cobalt-precorrin-8 methylmutase: cbiC.
10. Hydrogenobyrinate <=> Hydrogenobyrinate a,c diamide. Hydrogenobyrinate + 2 L-Glutamine + 2 ATP + 2 H2O <=> Hydrogenobyrinate a,c diamide + 2 Orthophosphate + 2 L-Glutamate + 2 ADP (R05224, EC 6.3.5.9). Catalysed by cobyrinic acid a,c-diamide synthase: cobB.
11. Hydrogenobyrinate a,c diamide <=> Cob(II)yrinate a,c diamide. Hydrogenobyrinate a,c diamide + Cobalt ion + ATP + H2O <=> Cob(II)yrinate a,c diamide + Orthophosphate + ADP + H+ (R05227, EC 6.6.1.2). Catalysed by cobaltochelatase CobN: cobN (NH8B_1840); cobaltochelatase CobS: cobS (NH8B_1628); cobaltochelatase CobT: cobT (NH8B_1629).

[Ornithine biosynthesis, glutamate => ornithine (module M00028, partly present)]
1. L-Glutamate <=> N-Acetyl-L-glutamate. Reaction R00259 (argJ, NH8B_3353), as in step 1 of module M00845.
2. N-Acetyl-L-glutamate <=> N-Acetyl-L-glutamate 5-phosphate. Reaction R02649 (argB), as in step 2 of module M00845.
3. N-Acetyl-L-glutamate 5-phosphate <=> N-Acetyl-L-glutamate 5-semialdehyde. Reaction R03443 (NH8B_0652), as in step 3 of module M00845.
4. N-Acetyl-L-glutamate 5-semialdehyde <=> N-Acetylornithine. Reaction R02283. No gene is listed for this step.
5. N-Acetylornithine <=> L-Ornithine. N-Acetylornithine + H2O <=> Acetate + L-Ornithine (R00669, EC 3.5.1.16). Catalysed by acetylornithine deacetylase: argE. Alternatively: N-Acetylornithine + L-Glutamate <=> L-Ornithine + N-Acetyl-L-glutamate (R02282, EC 2.3.1.35). Catalysed by glutamate N-acetyltransferase / amino-acid N-acetyltransferase: argJ.

[Thiamine biosynthesis, prokaryotes, AIR (+ DXP/tyrosine) => TMP/TPP (module M00127, partly present)]
1. Sulfur-carrier protein <=> Adenylyl-[sulfur-carrier protein]. Reaction R07459. No gene is listed for this step.
2. Adenylyl-[sulfur-carrier protein] <=> Thiocarboxy-[sulfur-carrier protein]. Reaction R07461. No gene is listed for this step.
3. New starting compound: L-Tyrosine <=> Iminoglycine. Reaction R10246. No gene is listed for this step.
4. 1-Deoxy-D-xylulose 5-phosphate + Iminoglycine + Thiocarboxy-[sulfur-carrier protein] <=> 2-[(2R,5Z)-2-Carboxy-4-methylthiazol-5(2H)-ylidene]ethyl phosphate. 1-Deoxy-D-xylulose 5-phosphate + Iminoglycine + Thiocarboxy-[sulfur-carrier protein] <=> 2-[(2R,5Z)-2-Carboxy-4-methylthiazol-5(2H)-ylidene]ethyl phosphate + Sulfur-carrier protein + 2 H2O (R10247, EC 2.8.1.10). Catalysed by thiazole synthase: NH8B_0249, NH8B_1621, thiG (NH8B_3473).
5. 2-[(2R,5Z)-2-Carboxy-4-methylthiazol-5(2H)-ylidene]ethyl phosphate <=> 2-(2-Carboxy-4-methylthiazol-5-yl)ethyl phosphate. Reaction R09977. No gene is listed for this step.
6. New starting compound: Aminoimidazole ribotide <=> 4-Amino-2-methyl-5-(phosphooxymethyl)pyrimidine. Aminoimidazole ribotide + S-Adenosyl-L-methionine <=> 4-Amino-2-methyl-5-(phosphooxymethyl)pyrimidine + 5'-Deoxyadenosine + L-Methionine + Formate + CO (R03472, EC 4.1.99.17). Catalysed by phosphomethylpyrimidine synthase: thiC (NH8B_1623), thiC (NH8B_4048).
7. 4-Amino-2-methyl-5-(phosphooxymethyl)pyrimidine <=> 4-Amino-5-hydroxymethyl-2-methylpyrimidine diphosphate. ATP + 4-Amino-2-methyl-5-(phosphooxymethyl)pyrimidine <=> ADP + 4-Amino-5-hydroxymethyl-2-methylpyrimidine diphosphate (R04509, EC 2.7.4.7). Catalysed by hydroxymethylpyrimidine/phosphomethylpyrimidine kinase: NH8B_4027.
8. 4-Amino-5-hydroxymethyl-2-methylpyrimidine diphosphate + 2-(2-Carboxy-4-methylthiazol-5-yl)ethyl phosphate <=> Thiamin monophosphate. 4-Amino-5-hydroxymethyl-2-methylpyrimidine diphosphate + 2-(2-Carboxy-4-methylthiazol-5-yl)ethyl phosphate <=> Thiamin monophosphate + Diphosphate + CO2 (R10712, EC 2.5.1.3). Catalysed by thiamine-phosphate pyrophosphorylase: NH8B_1620, NH8B_4028.
9. Thiamin monophosphate <=> Thiamin diphosphate. ATP + Thiamin monophosphate <=> ADP + Thiamin diphosphate (R00617, EC 2.7.4.16). Catalysed by thiamine-monophosphate kinase: NH8B_2383.

[Pyridoxal phosphate biosynthesis, erythrose-4P => pyridoxal-P (module M00124, partly present)]
1. D-Erythrose 4-phosphate <=> 4-Phospho-D-erythronate. Reaction R01825. No gene is listed for this step.
2. 4-Phospho-D-erythronate <=> 2-Oxo-3-hydroxy-4-phosphobutanoate. Reaction R04210. No gene is listed for this step.
3. 2-Oxo-3-hydroxy-4-phosphobutanoate <=> O-Phospho-4-hydroxy-L-threonine. O-Phospho-4-hydroxy-L-threonine + 2-Oxoglutarate <=> 2-Oxo-3-hydroxy-4-phosphobutanoate + L-Glutamate (R05085, EC 2.6.1.52). Catalysed by phosphoserine aminotransferase: NH8B_2231, NH8B_4038.
4. O-Phospho-4-hydroxy-L-threonine <=> 2-Amino-3-oxo-4-phosphonooxybutyrate. O-Phospho-4-hydroxy-L-threonine + NAD+ <=> 2-Amino-3-oxo-4-phosphonooxybutyrate + NADH + H+ (R05681, EC 1.1.1.262). Catalysed by 4-hydroxythreonine-4-phosphate dehydrogenase: NH8B_0313.
5. 2-Amino-3-oxo-4-phosphonooxybutyrate <=> 3-Amino-2-oxopropyl phosphate. 2-Amino-3-oxo-4-phosphonooxybutyrate <=> 3-Amino-2-oxopropyl phosphate + CO2 (R07406, EC 1.1.1.262). Catalysed by 4-hydroxythreonine-4-phosphate dehydrogenase: NH8B_0313.
6. 3-Amino-2-oxopropyl phosphate <=> Pyridoxine phosphate. 3-Amino-2-oxopropyl phosphate + 1-Deoxy-D-xylulose 5-phosphate <=> Pyridoxine phosphate + Orthophosphate + 2 H2O (R05838, EC 2.6.99.2). Catalysed by pyridoxine 5-phosphate synthase: pdxJ (NH8B_1584).
7. Pyridoxine phosphate <=> Pyridoxal phosphate. Pyridoxine phosphate + Oxygen <=> Hydrogen peroxide + Pyridoxal phosphate (R00278, EC 1.4.3.5). Catalysed by pyridoxamine 5'-phosphate oxidase: NH8B_0030.

[Purine degradation, xanthine => urea (module M00546, partly present)]
1. Xanthine <=> Urate. Reaction R02103 (xdhA, xdhB), as in step 7 of module M00958.
2. Urate <=> 5-Hydroxyisourate. Reaction R02106 or R09514. No gene is listed for this step.
3. 5-Hydroxyisourate <=> 5-Hydroxy-2-oxo-4-ureido-2,5-dihydro-1H-imidazole-5-carboxylate. 5-Hydroxyisourate + H2O <=> 5-Hydroxy-2-oxo-4-ureido-2,5-dihydro-1H-imidazole-5-carboxylate (R06601, EC 3.5.2.17). Catalysed by 5-hydroxyisourate hydrolase: NH8B_0267.
4. 5-Hydroxy-2-oxo-4-ureido-2,5-dihydro-1H-imidazole-5-carboxylate <=> (S)-Allantoin. 5-Hydroxy-2-oxo-4-ureido-2,5-dihydro-1H-imidazole-5-carboxylate <=> (S)-Allantoin + CO2 (R06604, EC 4.1.1.97). Catalysed by 2-oxo-4-hydroxy-4-carboxy-5-ureidoimidazoline decarboxylase: NH8B_0268.
5. (S)-Allantoin <=> Allantoate. (S)-Allantoin + H2O <=> Allantoate (R02425, EC 3.5.2.5). Catalysed by allantoinase: NH8B_0259.
6. Allantoate <=> Urea. Allantoate + H2O <=> (S)-Ureidoglycolate + Urea (R02422, EC 3.5.3.4). Catalysed by allantoicase: NH8B_0262.

[NAD biosynthesis, tryptophan => quinolinate => NAD (module M00912, partly present)]
1. L-Tryptophan <=> L-Formylkynurenine. Reaction R00678. No gene is listed for this step.
2. L-Formylkynurenine <=> L-Kynurenine. L-Formylkynurenine + H2O <=> Formate + L-Kynurenine (R01959, EC 3.5.1.9). Catalysed by arylformamidase: NH8B_0025.
3. L-Kynurenine <=> 3-Hydroxy-L-kynurenine. Reaction R01960. No gene is listed for this step.
4. 3-Hydroxy-L-kynurenine <=> 3-Hydroxyanthranilate. 3-Hydroxy-L-kynurenine + H2O <=> 3-Hydroxyanthranilate + L-Alanine (R02668, EC 3.7.1.3). Catalysed by kynureninase: NH8B_0024.
5. 3-Hydroxyanthranilate <=> 2-Amino-3-carboxymuconate semialdehyde. Reaction R02665. No gene is listed for this step.
6. 2-Amino-3-carboxymuconate semialdehyde <=> Quinolinate. Quinolinate + H2O <=> 2-Amino-3-carboxymuconate semialdehyde (R04293). Non-enzymatic.
7. Quinolinate <=> Nicotinate D-ribonucleotide. Reaction R03348 (NH8B_3020), as in step 3 of module M00115.
8. Nicotinate D-ribonucleotide <=> Deamino-NAD+. Reaction R03005 (NH8B_3897), as in step 4 of module M00115.
9. Deamino-NAD+ <=> NAD+. Reaction R00257 (NH8B_1329), as in step 5 of module M00115.

[Pantothenate biosynthesis, valine/L-aspartate => pantothenate (module M00119, partly present)]
1. L-Valine <=> 3-Methyl-2-oxobutanoic acid. Reaction R01214 (ilvE), as in step 5 of module M00019.
2. 3-Methyl-2-oxobutanoic acid <=> 2-Dehydropantoate. 5,10-Methylenetetrahydrofolate + 3-Methyl-2-oxobutanoic acid + H2O <=> Tetrahydrofolate + 2-Dehydropantoate (R01226, EC 2.1.2.11). Catalysed by 3-methyl-2-oxobutanoate hydroxymethyltransferase: NH8B_3009.
3. 2-Dehydropantoate <=> (R)-Pantoate. Reaction R02472. No gene is listed for this step.
4. New starting compound: L-Aspartate <=> beta-Alanine. L-Aspartate <=> beta-Alanine + CO2 (R00489, EC 4.1.1.11). Catalysed by aspartate 1-decarboxylase: NH8B_3007.
5. (R)-Pantoate + beta-Alanine <=> Pantothenate. ATP + (R)-Pantoate + beta-Alanine <=> AMP + Diphosphate + Pantothenate (R02473, EC 6.3.2.1). Catalysed by pantoate--beta-alanine ligase: NH8B_3008.

[UDP-ManNAc3NAcA biosynthesis, UDP-GlcNAc => UDP-ManNAc3NAcA (module M01035, partly present)]
1. UDP-N-acetyl-alpha-D-glucosamine <=> UDP-N-acetyl-2-amino-2-deoxy-D-glucuronate. UDP-N-acetyl-alpha-D-glucosamine + 2 NAD+ + H2O <=> UDP-N-acetyl-2-amino-2-deoxy-D-glucuronate + 2 NADH + 2 H+ (R00421, EC 1.1.1.136). Catalysed by UDP-N-acetyl-D-glucosamine/UDP-N-acetyl-D-galactosamine dehydrogenase: NH8B_3694.
2. UDP-N-acetyl-2-amino-2-deoxy-D-glucuronate <=> UDP-2-acetamido-2-deoxy-alpha-D-ribo-hex-3-uluronate. UDP-N-acetyl-2-amino-2-deoxy-D-glucuronate + NAD+ <=> UDP-2-acetamido-2-deoxy-alpha-D-ribo-hex-3-uluronate + NADH + H+ (R10140, EC 1.1.1.335). Catalysed by UDP-N-acetyl-2-amino-2-deoxyglucuronate dehydrogenase: NH8B_0413.
3. UDP-2-acetamido-2-deoxy-alpha-D-ribo-hex-3-uluronate <=> UDP-2-acetamido-3-amino-2,3-dideoxy-alpha-D-glucuronate. UDP-2-acetamido-2-deoxy-alpha-D-ribo-hex-3-uluronate + L-Glutamate <=> UDP-2-acetamido-3-amino-2,3-dideoxy-alpha-D-glucuronate + 2-Oxoglutarate (R10141, EC 2.6.1.98). Catalysed by UDP-2-acetamido-2-deoxy-ribo-hexuluronate aminotransferase: NH8B_0416.
4. UDP-2-acetamido-3-amino-2,3-dideoxy-alpha-D-glucuronate <=> UDP-2,3-diacetamido-2,3-dideoxy-alpha-D-glucuronate. Acetyl-CoA + UDP-2-acetamido-3-amino-2,3-dideoxy-alpha-D-glucuronate <=> CoA + UDP-2,3-diacetamido-2,3-dideoxy-alpha-D-glucuronate (R10100, EC 2.3.1.201). Catalysed by UDP-2-acetamido-3-amino-2,3-dideoxy-glucuronate N-acetyltransferase: NH8B_0415.
5. UDP-2,3-diacetamido-2,3-dideoxy-alpha-D-glucuronate <=> UDP-2,3-diacetamido-2,3-dideoxy-alpha-D-mannuronate. Reaction R09600. No gene is listed for this step.

[CMP-Pse5Ac7Ac biosynthesis, UDP-GlcNAc => CMP-Pse5Ac7Ac (module M01007, partly present)]
1. UDP-N-acetyl-alpha-D-glucosamine <=> UDP-2-acetamido-2,6-dideoxy-beta-L-arabino-hexos-4-ulose. UDP-N-acetyl-alpha-D-glucosamine <=> UDP-2-acetamido-2,6-dideoxy-beta-L-arabino-hexos-4-ulose + H2O (R09697, EC 4.2.1.115). Catalysed by UDP-N-acetylglucosamine 4,6-dehydratase: capD (NH8B_3543).
2. UDP-2-acetamido-2,6-dideoxy-beta-L-arabino-hexos-4-ulose <=> UDP-4-amino-4,6-dideoxy-N-acetyl-beta-L-altrosamine. Reaction R09825. No gene is listed for this step.
3. UDP-4-amino-4,6-dideoxy-N-acetyl-beta-L-altrosamine <=> UDP-2,4-bis(acetamido)-2,4,6-trideoxy-beta-L-altropyranose. UDP-4-amino-4,6-dideoxy-N-acetyl-beta-L-altrosamine + Acetyl-CoA <=> UDP-2,4-bis(acetamido)-2,4,6-trideoxy-beta-L-altropyranose + CoA (R09842, EC 2.3.1.202). Catalysed by UDP-4-amino-4,6-dideoxy-N-acetyl-beta-L-altrosamine N-acetyltransferase: NH8B_3547.
4. UDP-2,4-bis(acetamido)-2,4,6-trideoxy-beta-L-altropyranose <=> 2,4-Bis(acetamido)-2,4,6-trideoxy-beta-L-altropyranose. Reaction R09834. No gene is listed for this step.
5. 2,4-Bis(acetamido)-2,4,6-trideoxy-beta-L-altropyranose <=> Pseudaminic acid. 2,4-Bis(acetamido)-2,4,6-trideoxy-beta-L-altropyranose + Phosphoenolpyruvate + H2O <=> Pseudaminic acid + Orthophosphate (R09841, EC 2.5.1.97). Catalysed by pseudaminic acid synthase: NH8B_3550.
6. Pseudaminic acid <=> CMP-pseudaminic acid. Pseudaminic acid + CTP <=> CMP-pseudaminic acid + Diphosphate (R09843, EC 2.7.7.81). Catalysed by pseudaminic acid cytidylyltransferase: NH8B_3545.

[GABA (gamma-Aminobutyrate) shunt (module M00027, partly present)]
1. L-Glutamate <=> 4-Aminobutanoate. Reaction R00261. No gene is listed for this step.
2. 4-Aminobutanoate <=> Succinate semialdehyde. 4-Aminobutanoate + 2-Oxoglutarate <=> Succinate semialdehyde + L-Glutamate (R01648, EC 2.6.1.19). Catalysed by 4-aminobutyrate aminotransferase: NH8B_0450.
3. Succinate semialdehyde <=> Succinate. Succinate semialdehyde + NAD+ + H2O <=> Succinate + NADH + H+ (R00713, EC 1.2.1.16, 1.2.1.24). Catalysed by succinate-semialdehyde dehydrogenase / glutarate-semialdehyde dehydrogenase: NH8B_0449, NH8B_2538; succinate-semialdehyde dehydrogenase: NH8B_3619. Alternatively: Succinate semialdehyde + NADP+ + H2O <=> Succinate + NADPH + H+ (R00714, EC 1.2.1.16, 1.2.1.79). Catalysed by succinate-semialdehyde dehydrogenase / glutarate-semialdehyde dehydrogenase: NH8B_0449, NH8B_2538; succinate-semialdehyde dehydrogenase: NH8B_3619.

[Polyamine biosynthesis, arginine => agmatine => putrescine => spermidine (module M00133, partly present)]
1. L-Arginine <=> Agmatine. L-Arginine <=> Agmatine + CO2 (R00566, EC 4.1.1.19). Catalysed by arginine decarboxylase: NH8B_3567; arginine decarboxylase: NH8B_1547, NH8B_2586.
2. Agmatine <=> Putrescine. Agmatine + H2O <=> Putrescine + Urea (R01157, EC 3.5.3.11). Catalysed by agmatinase: speB (NH8B_2201), speB (NH8B_3920).
3. New starting compound: S-Adenosyl-L-methionine <=> S-Adenosylmethioninamine. Reaction R00178. No gene is listed for this step.
4. S-Adenosylmethioninamine + Putrescine <=> Spermidine. S-Adenosylmethioninamine + Putrescine <=> 5'-Methylthioadenosine + Spermidine (R01920, EC 2.5.1.16). Catalysed by spermidine synthase: NH8B_0412.

[GABA biosynthesis, prokaryotes, putrescine => GABA (module M00136, partly present)]
1. Putrescine <=> gamma-L-Glutamylputrescine. Reaction R07414. No gene is listed for this step.
2. gamma-L-Glutamylputrescine <=> gamma-Glutamyl-gamma-aminobutyraldehyde. gamma-L-Glutamylputrescine + H2O + Oxygen <=> gamma-Glutamyl-gamma-aminobutyraldehyde + Ammonia + Hydrogen peroxide (R07415, EC 1.4.3.-). Catalysed by gamma-glutamylputrescine oxidase: NH8B_0533, NH8B_3611.
3. gamma-Glutamyl-gamma-aminobutyraldehyde <=> 4-(L-gamma-Glutamylamino)butanoate. gamma-Glutamyl-gamma-aminobutyraldehyde + NAD+ + H2O <=> 4-(L-gamma-Glutamylamino)butanoate + NADH + H+ (R07417, EC 1.2.1.99). Catalysed by 4-(gamma-glutamylamino)butanal dehydrogenase: NH8B_0523, NH8B_2312, NH8B_2475. Alternatively: gamma-Glutamyl-gamma-aminobutyraldehyde + NADP+ + H2O <=> 4-(L-gamma-Glutamylamino)butanoate + NADPH + H+ (R07418, EC 1.2.1.99). Catalysed by 4-(gamma-glutamylamino)butanal dehydrogenase: NH8B_0523, NH8B_2312, NH8B_2475.
4. 4-(L-gamma-Glutamylamino)butanoate <=> 4-Aminobutanoate. Reaction R07419. No gene is listed for this step.

[C1-unit interconversion, prokaryotes (module M00140, partly present)]
1. Tetrahydrofolate <=> 5,10-Methylenetetrahydrofolate. Reaction R00945 (glyA), as in step 4 of module M00975.
2. 5,10-Methylenetetrahydrofolate <=> 5,10-Methenyltetrahydrofolate. 5,10-Methylenetetrahydrofolate + NADP+ <=> 5,10-Methenyltetrahydrofolate + NADPH (R01220, EC 1.5.1.5). Catalysed by methylenetetrahydrofolate dehydrogenase (NADP+) / methenyltetrahydrofolate cyclohydrolase: NH8B_1151, NH8B_2698.
3. 5,10-Methenyltetrahydrofolate <=> 10-Formyltetrahydrofolate. 5,10-Methenyltetrahydrofolate + H2O <=> 10-Formyltetrahydrofolate + H+ (R01655, EC 3.5.4.9). Catalysed by methylenetetrahydrofolate dehydrogenase (NADP+) / methenyltetrahydrofolate cyclohydrolase: NH8B_1151, NH8B_2698.
4. 10-Formyltetrahydrofolate <=> Tetrahydrofolate. Reaction R00943. No gene is listed for this step.

[Isoleucine biosynthesis, pyruvate => 2-oxobutanoate (module M00535, partly present)]
1. Pyruvate <=> (R)-2-Methylmalate. Reaction R07399. No gene is listed for this step.
2. (R)-2-Methylmalate <=> 2-Methylmaleate. (R)-2-Methylmalate <=> 2-Methylmaleate + H2O (R03896, EC 4.2.1.35). Catalysed by 3-isopropylmalate/(R)-2-methylmalate dehydratase large subunit: NH8B_1490; 3-isopropylmalate/(R)-2-methylmalate dehydratase small subunit: NH8B_1492.
3. 2-Methylmaleate <=> D-erythro-3-Methylmalate. 2-Methylmaleate + H2O <=> D-erythro-3-Methylmalate (R03898, EC 4.2.1.35). Catalysed by 3-isopropylmalate/(R)-2-methylmalate dehydratase large subunit: NH8B_1490; 3-isopropylmalate/(R)-2-methylmalate dehydratase small subunit: NH8B_1492.
4. D-erythro-3-Methylmalate <=> 2-Oxobutanoate. 2-Oxobutanoate + CO2 + NADH + H+ <=> D-erythro-3-Methylmalate + NAD+ (R00994, EC 1.1.1.85). Catalysed by 3-isopropylmalate dehydrogenase: NH8B_1493.

[Hydroxyproline degradation, trans-4-hydroxy-L-proline => 2-oxoglutarate (module M00948, partly present)]
1. Hydroxyproline <=> cis-4-Hydroxy-D-proline (R03296, EC 5.1.1.8). Catalysed by 4-hydroxyproline epimerase: NH8B_1448.
2. cis-4-Hydroxy-D-proline <=> 1-Pyrroline-4-hydroxy-2-carboxylate. Reaction R11428. No gene is listed for this step.
3. 1-Pyrroline-4-hydroxy-2-carboxylate <=> 2,5-Dioxopentanoate. 1-Pyrroline-4-hydroxy-2-carboxylate + H2O <=> 2,5-Dioxopentanoate + Ammonia (R02280, EC 3.5.4.22). Catalysed by 1-pyrroline-4-hydroxy-2-carboxylate deaminase: NH8B_1449.
4. 2,5-Dioxopentanoate <=> 2-Oxoglutarate. 2,5-Dioxopentanoate + NADP+ + H2O <=> 2-Oxoglutarate + NADPH + H+ (R00264, EC 1.2.1.26). Catalysed by 2,5-dioxopentanoate dehydrogenase: NH8B_1450.

[Thiamine salvage pathway, HMP/HET => TMP (module M00899, partly present)]
1. 5-(2-Hydroxyethyl)-4-methylthiazole <=> 4-Methyl-5-(2-phosphooxyethyl)thiazole. Reaction R04448. No gene is listed for this step.
2. New starting compound: 4-Amino-5-hydroxymethyl-2-methylpyrimidine <=> 4-Amino-2-methyl-5-(phosphooxymethyl)pyrimidine. ATP + 4-Amino-5-hydroxymethyl-2-methylpyrimidine <=> ADP + 4-Amino-2-methyl-5-(phosphooxymethyl)pyrimidine (R03471, EC 2.7.1.49). Catalysed by hydroxymethylpyrimidine/phosphomethylpyrimidine kinase: NH8B_4027.
3. 4-Amino-2-methyl-5-(phosphooxymethyl)pyrimidine <=> 4-Amino-5-hydroxymethyl-2-methylpyrimidine diphosphate. Reaction R04509 (NH8B_4027), as in step 7 of module M00127.
4. 4-Amino-5-hydroxymethyl-2-methylpyrimidine diphosphate + 4-Methyl-5-(2-phosphooxyethyl)thiazole <=> Thiamin monophosphate. 4-Amino-5-hydroxymethyl-2-methylpyrimidine diphosphate + 4-Methyl-5-(2-phosphooxyethyl)thiazole <=> Diphosphate + Thiamin monophosphate (R03223, EC 2.5.1.3). Catalysed by thiamine-phosphate pyrophosphorylase: NH8B_1620, NH8B_4028.

[GDP-D-Rha4N biosynthesis, Fru-6P => GDP-D-Rha4N (module M01006, partly present)]
1. D-Fructose 6-phosphate <=> D-Mannose 6-phosphate. Reaction R00772. No gene is listed for this step.
2. D-Mannose 6-phosphate <=> D-Mannose 1-phosphate (R01818, EC 5.4.2.8). Catalysed by phosphomannomutase / phosphoglucomutase: NH8B_1933.
3. D-Mannose 1-phosphate <=> GDP-mannose. GTP + D-Mannose 1-phosphate <=> Diphosphate + GDP-mannose (R00885, EC 2.7.7.13). Catalysed by mannose-1-phosphate guanylyltransferase: NH8B_3563.
4. GDP-mannose <=> GDP-4-dehydro-6-deoxy-D-mannose. Reaction R00888 (NH8B_3558), as in step 1 of module M01016.
5. GDP-4-dehydro-6-deoxy-D-mannose <=> GDP-4-amino-4,6-dideoxy-alpha-D-mannose. Reaction R10460. No gene is listed for this step.

[C10-C20 isoprenoid biosynthesis, bacteria (module M00364, partly present)]
1. Dimethylallyl diphosphate + Isopentenyl diphosphate <=> Geranyl diphosphate. Dimethylallyl diphosphate + Isopentenyl diphosphate <=> Diphosphate + Geranyl diphosphate (R01658, EC 2.5.1.1). Catalysed by farnesyl diphosphate synthase: NH8B_2772.
2. Geranyl diphosphate + Isopentenyl diphosphate <=> trans,trans-Farnesyl diphosphate. Geranyl diphosphate + Isopentenyl diphosphate <=> Diphosphate + trans,trans-Farnesyl diphosphate (R02003, EC 2.5.1.10). Catalysed by farnesyl diphosphate synthase: NH8B_2772.
3. trans,trans-Farnesyl diphosphate + Isopentenyl diphosphate <=> Geranylgeranyl diphosphate. Reaction R02061. No gene is listed for this step.

[GDP-DDmanHep biosynthesis, sedoheptulose-7P => GDP-DDmanHep (module M01028, partly present)]
1. Sedoheptulose 7-phosphate <=> D-glycero-alpha-D-manno-Heptose 7-phosphate (R09769, EC 5.3.1.28). Catalysed by D-sedoheptulose 7-phosphate isomerase: NH8B_3804.
2. D-glycero-alpha-D-manno-Heptose 7-phosphate <=> D-glycero-alpha-D-manno-Heptose 1,7-bisphosphate. Reaction R09770. No gene is listed for this step.
3. D-glycero-alpha-D-manno-Heptose 1,7-bisphosphate <=> D-glycero-alpha-D-manno-Heptose 1-phosphate. D-glycero-alpha-D-manno-Heptose 1,7-bisphosphate + H2O <=> D-glycero-alpha-D-manno-Heptose 1-phosphate + Orthophosphate (R09771, EC 3.1.3.83). Catalysed by D-glycero-D-manno-heptose 1,7-bisphosphate phosphatase: NH8B_0850.
4. D-glycero-alpha-D-manno-Heptose 1-phosphate <=> GDP-D-glycero-alpha-D-manno-heptose. Reaction R09772. No gene is listed for this step.

[Dimethylsulfoniopropionate (DMSP) degradation, demethylation pathway, DMSP => methanethiol (module M00990, partly present)]
1. S,S-Dimethyl-beta-propiothetin <=> 3-(Methylthio)propanoate. Reaction R10333. No gene is listed for this step.
2. 3-(Methylthio)propanoate <=> 3-(Methylthio)propanoyl-CoA. ATP + 3-(Methylthio)propanoate + CoA <=> AMP + Diphosphate + 3-(Methylthio)propanoyl-CoA (R10820, EC 6.2.1.44). Catalysed by 3-(methylthio)propionyl---CoA ligase: NH8B_2164.
3. 3-(Methylthio)propanoyl-CoA <=> 3-(Methylthio)acryloyl-CoA. 3-(Methylthio)propanoyl-CoA + Acceptor <=> 3-(Methylthio)acryloyl-CoA + Reduced acceptor (R11130, EC 1.3.99.41). Catalysed by 3-(methylsulfanyl)propanoyl-CoA dehydrogenase: NH8B_2010, NH8B_2167, NH8B_2935, NH8B_3500.
4. 3-(Methylthio)acryloyl-CoA <=> Methanethiol + Acetaldehyde. Reaction R10936. No gene is listed for this step.

[Further reactions]
3-Oxopropanoate <=> 3-Hydroxypropanoate. 3-Hydroxypropanoate + NADP+ <=> 3-Oxopropanoate + NADPH + H+ (R09289, EC 1.1.1.-). Catalysed by 3-hydroxypropanoate dehydrogenase: nfsA (NH8B_2921).
2-Hydroxymuconate <=> gamma-Oxalocrotonate (R03966, EC 5.3.2.6). Catalysed by 4-oxalocrotonate tautomerase: NH8B_0194.
2-Hydroxy-2,4-pentadienoate <=> 4-Hydroxy-2-oxopentanoate. 2-Hydroxy-2,4-pentadienoate + H2O <=> 4-Hydroxy-2-oxopentanoate (R02601, EC 4.2.1.80). Catalysed by 2-keto-4-pentenoate hydratase: NH8B_0739.
2-Hydroxy-5-methyl-cis,cis-muconate <=> 2-Oxo-5-methyl-cis-muconate (R05389, EC 5.3.2.6). Catalysed by 4-oxalocrotonate tautomerase: NH8B_0194.
3-Oxo-OPC8-CoA <=> OPC6-CoA. OPC6-CoA + Acetyl-CoA <=> CoA + 3-Oxo-OPC8-CoA (R07891, EC 2.3.1.16). Catalysed by acetyl-CoA acyltransferase: NH8B_2630.
3-Oxo-OPC6-CoA <=> OPC4-CoA. OPC4-CoA + Acetyl-CoA <=> CoA + 3-Oxo-OPC6-CoA (R07895, EC 2.3.1.16). Catalysed by acetyl-CoA acyltransferase: NH8B_2630.
3-Oxo-OPC4-CoA <=> (+)-7-Isojasmonic acid CoA. (+)-7-Isojasmonic acid CoA + Acetyl-CoA <=> CoA + 3-Oxo-OPC4-CoA (R07899, EC 2.3.1.16). Catalysed by acetyl-CoA acyltransferase: NH8B_2630.
Acetoacetyl-CoA <=> (R)-3-Hydroxybutanoyl-CoA. (R)-3-Hydroxybutanoyl-CoA + NADP+ <=> Acetoacetyl-CoA + NADPH + H+ (R01977, EC 1.1.1.36). Catalysed by acetoacetyl-CoA reductase: NH8B_2338.
(R)-3-Hydroxybutanoyl-CoA <=> Crotonoyl-CoA. (R)-3-Hydroxybutanoyl-CoA <=> Crotonoyl-CoA + H2O (R03027, EC 4.2.1.55). Catalysed by 3-hydroxybutyryl-CoA dehydratase: NH8B_3503.
2-Oxoglutarate <=> L-Glutamate. L-Glutamate + NADP+ + H2O <=> 2-Oxoglutarate + Ammonia + NADPH + H+ (R00248, EC 1.4.1.13). Catalysed by glutamate synthase (NADPH) large chain: gltB (NH8B_3565); glutamate synthase (NADPH) small chain: gltD (NH8B_3564).
5'-Methylthioadenosine <=> S-Methyl-5-thio-D-ribose 1-phosphate. 5'-Methylthioadenosine + Orthophosphate <=> Adenine + S-Methyl-5-thio-D-ribose 1-phosphate (R01402, EC 2.4.2.28). Catalysed by purine-nucleoside/S-methyl-5'-thioadenosine phosphorylase / adenosine deaminase: NH8B_1921.
4-Methylthio-2-oxobutanoic acid <=> L-Methionine. 4-Methylthio-2-oxobutanoic acid + L-Glutamate <=> L-Methionine + 2-Oxoglutarate (R07396, EC 2.6.1.57). Catalysed by aromatic-amino-acid transaminase: NH8B_1478, NH8B_2658.
Geranylgeranyl diphosphate <=> Prephytoene diphosphate. 2 Geranylgeranyl diphosphate <=> Diphosphate + Prephytoene diphosphate (R02065, EC 2.5.1.32). Catalysed by 15-cis-phytoene synthase: hpnD (NH8B_3078).
Prephytoene diphosphate <=> 15-cis-Phytoene. Prephytoene diphosphate <=> Diphosphate + 15-cis-Phytoene (R04218, EC 2.5.1.32). Catalysed by 15-cis-phytoene synthase: hpnD.
trans-Anhydromevalonate 5-phosphate <=> Isopentenyl phosphate. trans-Anhydromevalonate 5-phosphate <=> Isopentenyl phosphate + CO2 (R12895, EC 4.1.1.126). Catalysed by flavin prenyltransferase: NH8B_3336.
5-Oxopentanoate <=> Glutarate. 5-Oxopentanoate + NAD+ + H2O <=> Glutarate + NADH + H+ (R02401, EC 1.2.1.20). Catalysed by succinate-semialdehyde dehydrogenase / glutarate-semialdehyde dehydrogenase: NH8B_0449, NH8B_2538.
Glutarate <=> Glutaryl-CoA. Glutarate + Succinyl-CoA <=> Glutaryl-CoA + Succinate (R13035, EC 2.8.3.-). Catalysed by glutaryl-CoA transferase: NH8B_0460.
Glutaryl-CoA <=> Crotonoyl-CoA. Glutaryl-CoA + Electron-transferring flavoprotein <=> Crotonoyl-CoA + Reduced electron-transferring flavoprotein + CO2 (R02488, EC 1.3.8.6). Catalysed by glutaryl-CoA dehydrogenase: NH8B_0459.
Delta1-Piperideine-2-carboxylate <=> L-Pipecolate. L-Pipecolate + NADP+ <=> Delta1-Piperideine-2-carboxylate + NADPH + H+ (R02203, EC 1.5.1.1). Catalysed by 1-piperideine-2-carboxylate/1-pyrroline-2-carboxylate reductase [NAD(P)H]: NH8B_0270.
L-2-Aminoadipate <=> 2-Oxoadipate. L-2-Aminoadipate + 2-Oxoglutarate <=> 2-Oxoadipate + L-Glutamate (R01939, EC 2.6.1.39). Catalysed by 2-aminoadipate transaminase: NH8B_3293.
(R)-2-Hydroxyglutarate <=> 2-Oxoglutarate (R13036, EC 1.1.-.-). Catalysed by (R)-2-hydroxyglutarate dehydrogenase: NH8B_0876.
2-Phosphoglycolate <=> Glycolate. 2-Phosphoglycolate + H2O <=> Glycolate + Orthophosphate (R01334, EC 3.1.3.18). Catalysed by phosphoglycolate phosphatase: NH8B_2581, NH8B_2917.
Glyoxylate + L-Glutamate <=> 2-Oxoglutarate + Glycine. Glycine + 2-Oxoglutarate <=> Glyoxylate + L-Glutamate (R00372, EC 2.6.1.-). Catalysed by 2-aminoadipate transaminase: NH8B_3293.
Glyoxylate <=> Glycine. L-Alanine + Glyoxylate <=> Pyruvate + Glycine (R00369, EC 2.6.1.-). Catalysed by 2-aminoadipate transaminase: NH8B_3293.
Hydroxypyruvate <=> D-Glycerate. D-Glycerate + NADP+ <=> Hydroxypyruvate + NADPH + H+ (R01392, EC 1.1.1.79, 1.1.1.81). Catalysed by glyoxylate/hydroxypyruvate/2-ketogluconate reductase: NH8B_4089; glyoxylate/hydroxypyruvate reductase: NH8B_2960.
Uridine <=> alpha-D-Ribose 1-phosphate. Uridine + Orthophosphate <=> Uracil + alpha-D-Ribose 1-phosphate (R01876, EC 2.4.2.2). Catalysed by purine/pyrimidine-nucleoside phosphorylase: NH8B_1808.
Demethylmenaquinol <=> Menaquinol. Demethylmenaquinol + S-Adenosyl-L-methionine <=> Menaquinol + S-Adenosyl-L-homocysteine (R09736, EC 2.1.1.163). Catalysed by demethylmenaquinone methyltransferase / 2-methoxy-6-polyprenyl-1,4-benzoquinol methylase: NH8B_3386.
trans-Cinnamate <=> cis-3-(3-Carboxyethenyl)-3,5-cyclohexadiene-1,2-diol. trans-Cinnamate + Oxygen + NADH + H+ <=> cis-3-(3-Carboxyethenyl)-3,5-cyclohexadiene-1,2-diol + NAD+ (R06783, EC 1.14.12.19). Catalysed by 3-phenylpropionate/trans-cinnamate dioxygenase ferredoxin component: NH8B_2175.
(3S)-3-Hydroxyadipyl-CoA <=> 3-Oxoadipyl-CoA. (3S)-3-Hydroxyadipyl-CoA + NAD+ <=> 3-Oxoadipyl-CoA + NADH + H+ (R06941, EC 1.1.1.157). Catalysed by 3-hydroxybutyryl-CoA dehydrogenase: NH8B_2169, NH8B_2826.
3-Oxoadipyl-CoA <=> Succinyl-CoA. Succinyl-CoA + Acetyl-CoA <=> CoA + 3-Oxoadipyl-CoA (R00829, EC 2.3.1.16). Catalysed by acetyl-CoA acyltransferase: NH8B_2630.
3,4-Dihydroxy-L-phenylalanine <=> 4,5-seco-Dopa. 3,4-Dihydroxy-L-phenylalanine + Oxygen <=> 4,5-seco-Dopa (R08836, EC 1.13.11.-). Catalysed by 4,5-DOPA dioxygenase extradiol: NH8B_0085.
Coproporphyrin III <=> Fe-coproporphyrin III. Fe-coproporphyrin III + 2 H+ <=> Coproporphyrin III + Fe2+ (R11329, EC 4.99.1.9). Catalysed by protoporphyrin/coproporphyrin ferrochelatase: NH8B_2246.
Pyruvate <=> L-Alanine. L-Alanine + 2-Oxoglutarate <=> Pyruvate + L-Glutamate (R00258, EC 2.6.1.2). Catalysed by alanine-synthesizing transaminase: NH8B_3380.
Anthraniloyl-CoA <=> 2-Methylquinolin-4-ol. Anthraniloyl-CoA + 2 Malonyl-CoA <=> 2-Methylquinolin-4-ol + 3 CO2 + 3 CoA (R12049, EC 2.3.1.-). Catalysed by acyl carrier protein: NH8B_1249, NH8B_2262, NH8B_3236.
Indoleglycerol phosphate <=> Indole. Indoleglycerol phosphate <=> Indole + D-Glyceraldehyde 3-phosphate (R02340, EC 4.2.1.20). Catalysed by tryptophan synthase alpha chain: NH8B_1502; tryptophan synthase beta chain: NH8B_1501.
Acetate <=> Acetyl-CoA. ATP + Acetate + CoA <=> AMP + Diphosphate + Acetyl-CoA (R00235, EC 6.2.1.1). Catalysed by acetyl-CoA synthetase: NH8B_1762, acs (NH8B_2199), acs (NH8B_2257), acs (NH8B_2997).
5,10-Methylenetetrahydrofolate <=> 5-Methyltetrahydrofolate. 5-Methyltetrahydrofolate + NAD+ <=> 5,10-Methylenetetrahydrofolate + NADH + H+ (R07168, EC 1.5.1.54). Catalysed by methylenetetrahydrofolate reductase (NADH): NH8B_0634, NH8B_2215.
2-Dehydro-3-deoxy-D-gluconate <=> 2-Dehydro-3-deoxy-6-phospho-D-gluconate. ATP + 2-Dehydro-3-deoxy-D-gluconate <=> ADP + 2-Dehydro-3-deoxy-6-phospho-D-gluconate (R01541, EC 2.7.1.45). Catalysed by 2-dehydro-3-deoxygluconokinase: NH8B_4087.
D-Glyceraldehyde 3-phosphate <=> 3-Phospho-D-glycerate. D-Glyceraldehyde 3-phosphate + NADP+ + H2O <=> 3-Phospho-D-glycerate + NADPH + H+ (R01058, EC 1.2.1.9). Catalysed by glyceraldehyde-3-phosphate dehydrogenase (NADP+): gapN (NH8B_1226).
O-Phospho-L-serine <=> N-[(2S)-2-Amino-2-carboxyethyl]-L-glutamate. O-Phospho-L-serine + L-Glutamate <=> N-[(2S)-2-Amino-2-carboxyethyl]-L-glutamate + Orthophosphate (R11705, EC 2.5.1.140). Catalysed by N-(2-amino-2-carboxyethyl)-L-glutamate synthase: NH8B_2511.
